Faecalibacterium prausnitzii A2-165 (SysBioChalmers/GEM2CB_model): Pyruvate
Organism: Faecalibacterium prausnitzii
11 reactions and 13 genes.

- H+ + Oxaloacetate_C4H4O5 => CO2_CO2 + Pyruvate_C3H4O3 in the cytosol. oxaloacetate decarboxylase (EC 4.1.1.3), encoded by FAEPRAA2165_01390 and FAEPRAA2165_01538.
- ATP_C10H16N5O13P3 + Oxaloacetate_C4H4O5 <=> ADP_C10H15N5O10P2 + CO2_CO2 + Phosphoenolpyruvate_C3H5O6P in the cytosol. phosphoenolpyruvate carboxykinase (EC 4.1.1.49), encoded by FAEPRAA2165_02748.
- Pyruvate_C3H4O3 + Oxidized ferredoxin_X + Coenzyme A_C21H36N7O16P3S <=> CO2_CO2 + Reduced ferredoxin_X + Acetyl-CoA_C23H38N7O17P3S in the cytosol. pyruvate oxidoreductase, encoded by FAEPRAA2165_00243.
- H2O_H2O + 2 Oxidized ferredoxin_X + CO_CO <=> 2 H+ + CO2_CO2 + 2 Reduced ferredoxin_X in the cytosol. carbon monoxide dehydrogenase / acetyl-CoA synthase 2, encoded by FAEPRAA2165_01590.
- Phosphate_H3O4P + Acetyl-CoA_C23H38N7O17P3S <=> Coenzyme A_C21H36N7O16P3S + Acetyl phosphate_C2H5O5P in the cytosol. phosphotransacetylase (EC 2.3.1.8), encoded by FAEPRAA2165_01225.
- Pyruvate_C3H4O3 + Coenzyme A_C21H36N7O16P3S => Formate_CH2O2 + Acetyl-CoA_C23H38N7O17P3S in the cytosol. pyruvate formate lyase (EC 2.3.1.54), encoded by FAEPRAA2165_02890.
- ADP_C10H15N5O10P2 + Acetyl phosphate_C2H5O5P => ATP_C10H16N5O13P3 + Acetate_C2H4O2 in the cytosol. acetate kinase (EC 2.7.2.1), encoded by FAEPRAA2165_02497.
- ATP_C10H16N5O13P3 + Phosphate_H3O4P + Pyruvate_C3H4O3 => H+ + Phosphoenolpyruvate_C3H5O6P + Diphosphate_H4O7P2 + AMP_C10H14N5O7P in the cytosol. pyruvate, phosphate dikinase (EC 2.7.9.1), encoded by FAEPRAA2165_00660.
- Dihydroxyacetone phosphate_C3H7O6P => Phosphate_H3O4P + Methylglyoxal_C3H4O2 in the cytosol. methylglyoxal synthase (EC 4.2.3.3), encoded by FAEPRAA2165_01421 and FAEPRAA2165_01565.
- NAD+_C21H27N7O14P2 + L-Malate_C4H6O5 => CO2_CO2 + Pyruvate_C3H4O3 + NADH_C21H29N7O14P2 in the cytosol. malic enzyme (NAD) (EC 1.1.1.38), encoded by FAEPRAA2165_03473.
- H+ + NADH_C21H29N7O14P2 + D-Lactaldehyde_C3H6O2 <=> NAD+_C21H27N7O14P2 + (R)-Propane-1,2-diol_C3H8O2 in the cytosol. lacaldehyde reductase (R-propane-1,2-diol forming) (EC 1.1.1.77), encoded by FAEPRAA2165_01852.